# Propanoate metabolism - Turicibacter sp. KK003
KEGG pathway tuk00640
Organism: Turicibacter sp. KK003 (Prokaryotes > Bacteria > other Bacillota > Turicibacter)
The steps and any description are KEGG's general ones. This genome's genes are matched to them by orthology.
Only part of this genome's gene assignments is listed here.
Class: Metabolism > Carbohydrate metabolism

## Reactions
- Propanoyl phosphate <=> Propanoyl-CoA. Propanoyl-CoA + Orthophosphate <=> Propanoyl phosphate + CoA (R00921, EC 2.3.1.8). Catalysed by phosphate acetyltransferase: pta (VXM77_00630).
- 2-Oxobutanoate <=> Propanoyl-CoA. 2-Oxobutanoate + CoA <=> Propanoyl-CoA + Formate (R06987, EC 2.3.1.54). Catalysed by formate C-acetyltransferase: pflB (VXM77_00565).
- Acetyl-CoA => Malonyl-CoA. ATP + Acetyl-CoA + HCO3- <=> ADP + Orthophosphate + Malonyl-CoA (R00742, EC 6.4.1.2). Catalysed by acetyl-CoA carboxylase carboxyl transferase subunit beta: accD (VXM77_10935); acetyl-CoA carboxylase biotin carboxyl carrier protein: accB (VXM77_10945).
- 2-Hydroxybutanoic acid <=> 2-Oxobutanoate. 2-Hydroxybutanoic acid + NAD+ <=> 2-Oxobutanoate + NADH + H+ (R01000, EC 1.1.1.27). Catalysed by L-lactate dehydrogenase: VXM77_10100.
- Glycerone phosphate => Methylglyoxal. Glycerone phosphate <=> Methylglyoxal + Orthophosphate (R01016, EC 4.2.3.3). Catalysed by methylglyoxal synthase: VXM77_07230.
